PRO transport in Acinetobacter baumannii strain 509170.6
Subsystem of iCN718 strain model 509170.6, a genome-scale metabolic model of Acinetobacter baumannii strain 509170.6. It holds 3 reactions and 3 genes.

1. L-proline transport via ABC system (PROabc)
   ATP C10H12N5O13P3 [cytosol] + H2O [cytosol] + L-Proline [extracellular space] -> ADP C10H12N5O10P2 [cytosol] + H+ [cytosol] + Phosphate [cytosol] + L-Proline [cytosol]
   Genes: ABAYE3090

2. L proline reversible transport via proton symport (PROt2r)
   H+ [extracellular space] + L-Proline [extracellular space] -> H+ [cytosol] + L-Proline [cytosol]
   Genes: ABAYE1328

3. Na+/Proline-L symporter (PROt4)
   Sodium [extracellular space] + L-Proline [extracellular space] -> Sodium [cytosol] + L-Proline [cytosol]
   Genes: ABAYE2105